One subsystem of GCA_002222615.2 (dienerlab/2026_strain_course), a genome-scale metabolic model of an organism or community that the file does not name: 81 reactions and 10 genes.

- H+ + NADH + (2E)-Dodecenoyl-[acp] → NAD + Dodecanoyl-ACP in the cytosol. Dodecanoyl-[acyl-carrier protein]:malonyl-CoA C-acyltransferase(decarboxylating, oxoacyl- and enoyl-reducing) (EC 2.3.1.85, 2.3.1.86), encoded by CP022412_2_1114 or CP022412_2_3154 or CP022412_2_421 or CP022412_2_980.
- H+ + Dodecanoyl-ACP + Malonyl-acyl-carrierprotein- → CO2 + 3-oxotetradecanoyl-acp + ACP in the cytosol. dodecanoyl-[acyl-carrier-protein]:malonyl-[acyl-carrier-protein] C-acyltransferase (decarboxylating) (EC 2.3.1.85, 2.3.1.86), encoded by CP022412_2_1114 or CP022412_2_1161 or CP022412_2_2322 or CP022412_2_421 or CP022412_2_848 or CP022412_2_980.
- NADP + HMA ⇌ H+ + NADPH + 3-oxotetradecanoyl-acp in the cytosol. (3R)-3-Hydroxytetradecanoyl-[acyl-carrier-protein]:NADP+ oxidoreductase (EC 2.3.1.85, 2.3.1.86), encoded by CP022412_2_1114 or CP022412_2_421 or CP022412_2_980.
- H2O + Dodecanoyl-ACP → H+ + ACP + ddca in the cytosol. Dodecanoyl-[acyl-carrier-protein] hydrolase (EC 3.1.2.21), encoded by CP022412_2_2307 or CP022412_2_234.
- (R)-3-Hydroxybutanoyl-[acyl-carrier protein] → H2O + But-2-enoyl-[acyl-carrier protein] in the cytosol. (3R)-3-Hydroxybutanoyl-[acyl-carrier-protein] hydro-lyase (EC 4.2.1.59), encoded by CP022412_2_1436.
- H+ + NADH + But-2-enoyl-[acyl-carrier protein] → NAD + Butyryl-ACP in the cytosol. Butyryl-[acyl-carrier protein]:malonyl-CoA C-acyltransferase(decarboxylating, oxoacyl- and enoyl-reducing) (EC 2.3.1.85, 2.3.1.86), encoded by CP022412_2_1114 or CP022412_2_3154 or CP022412_2_421 or CP022412_2_980.
- H+ + Butyryl-ACP + Malonyl-acyl-carrierprotein- → CO2 + 3-Oxohexanoyl-[acp] + ACP in the cytosol. butyryl-[acyl-carrier protein]:malonyl-[acyl-carrier-protein] C-acyltransferase (decarboxylating) (EC 2.3.1.85, 2.3.1.86), encoded by CP022412_2_1114 or CP022412_2_1161 or CP022412_2_2322 or CP022412_2_421 or CP022412_2_848 or CP022412_2_980.
- NADP + D-3-Hydroxyhexanoyl-[acp] ⇌ H+ + NADPH + 3-Oxohexanoyl-[acp] in the cytosol. (3R)-3-Hydroxyhexanoyl-[acyl-carrier-protein]:NADP+ oxidoreductase (EC 2.3.1.85, 2.3.1.86), encoded by CP022412_2_1114 or CP022412_2_421 or CP022412_2_980.
- (R)-3-Hydroxyacyl-[acyl-carrier protein] ⇌ H2O + But-2-enoyl-[acyl-carrier protein] in the cytosol. 3-hydroxyacyl-[acyl-carrier-protein] dehydratase (n-C4:0) (EC 4.2.1.59), encoded by CP022412_2_1436.
- D-3-Hydroxyhexanoyl-[acp] ⇌ H2O + (2E)-Hexenoyl-[acp] in the cytosol. (3R)-3-Hydroxybutanoyl-[acyl-carrier-protein] hydro-lyase (EC 2.3.1.85, 2.3.1.86), encoded by CP022412_2_1114 or CP022412_2_1436 or CP022412_2_421 or CP022412_2_980.
- H+ + NADH + (2E)-Hexenoyl-[acp] → NAD + Hexanoyl-ACP in the cytosol. Hexanoyl-[acyl-carrier protein]:malonyl-CoA C-acyltransferase(decarboxylating, oxoacyl- and enoyl-reducing) (EC 2.3.1.85, 2.3.1.86), encoded by CP022412_2_1114 or CP022412_2_3154 or CP022412_2_421 or CP022412_2_980.
- H+ + Hexanoyl-ACP + Malonyl-acyl-carrierprotein- → CO2 + 3-oxooctanoyl-acp + ACP in the cytosol. hexanoyl-[acyl-carrier protein]:malonyl-[acyl-carrier-protein] C-acyltransferase (decarboxylating) (EC 2.3.1.85, 2.3.1.86), encoded by CP022412_2_1114 or CP022412_2_1161 or CP022412_2_2322 or CP022412_2_421 or CP022412_2_848 or CP022412_2_980.
- NADP + (R)-3-Hydroxyoctanoyl-[acyl-carrier protein] ⇌ H+ + NADPH + 3-oxooctanoyl-acp in the cytosol. (3R)-3-Hydroxyoctanoyl-[acyl-carrier-protein]:NADP+ oxidoreductase (EC 2.3.1.85, 2.3.1.86), encoded by CP022412_2_1114 or CP022412_2_421 or CP022412_2_980.
- R-3-hydroxypalmitoyl-acyl-carrierprotein- ⇌ H2O + (2E)-Hexadecenoyl-[acp] in the cytosol. (3R)-3-Hydroxypalmitoyl-[acyl-carrier-protein] hydro-lyase (EC 2.3.1.85, 2.3.1.86), encoded by CP022412_2_1114 or CP022412_2_1436 or CP022412_2_421 or CP022412_2_980.
- H+ + NADH + (2E)-Hexadecenoyl-[acp] → NAD + hexadecanoyl-acp in the cytosol. Hexadecanoyl-[acyl-carrier protein]:malonyl-CoA C-acyltransferase(decarboxylating, oxoacyl- and enoyl-reducing) (EC 2.3.1.85, 2.3.1.86), encoded by CP022412_2_1114 or CP022412_2_3154 or CP022412_2_421 or CP022412_2_980.
- H+ + NADH + (2E)-Hexadecenoyl-[acp] → NAD + Palmitoyl-ACP in the cytosol. trans hexadecenoyl-[acp] reductase (EC 1.3.1.9), encoded by CP022412_2_3154.
- H+ + Malonyl-acyl-carrierprotein- + Palmitoyl-ACP → CO2 + ACP + 3-Oxooctadecanoyl-[acyl-carrier protein] in the cytosol. 3-oxoacyl-[acyl-carrier-protein] synthase (n-C18:0) (EC 2.3.1.179, 2.3.1.41), encoded by CP022412_2_848.
- H+ + NADPH + 3-Oxooctadecanoyl-[acyl-carrier protein] ⇌ NADP + R-3-Hydroxyoctadecanoyl-acyl-carrierprotein- in the cytosol. 3-oxoacyl-[acyl-carrier-protein] reductase (n-C18:0) (EC 1.1.1.100), no gene assigned.
- R-3-Hydroxyoctadecanoyl-acyl-carrierprotein- → H2O + trans-octadec-2-enoyl-[acyl-carrier protein] in the cytosol. 3-hydroxyacyl-[acyl-carrier-protein] dehydratase (n-C18:0) (EC 4.2.1.59), encoded by CP022412_2_1436.
- (R)-3-Hydroxyoctanoyl-[acyl-carrier protein] → H2O + (2E)-Octenoyl-[acp] in the cytosol. (3R)-3-Hydroxybutanoyl-[acyl-carrier-protein] hydro-lyase (EC 2.3.1.85, 2.3.1.86), encoded by CP022412_2_1114 or CP022412_2_1436 or CP022412_2_421 or CP022412_2_980.
- H+ + NADH + (2E)-Octenoyl-[acp] → NAD + Octanoyl-ACP in the cytosol. Octanoyl-[acyl-carrier protein]:malonyl-CoA C-acyltransferase(decarboxylating, oxoacyl- and enoyl-reducing) (EC 2.3.1.85, 2.3.1.86), encoded by CP022412_2_1114 or CP022412_2_3154 or CP022412_2_421 or CP022412_2_980.
- H+ + Octanoyl-ACP + Malonyl-acyl-carrierprotein- → CO2 + 3-oxodecanoyl-acp + ACP in the cytosol. Octanoyl-[acyl-carrier protein]:malonyl-[acyl-carrier-protein] C-acyltransferase (decarboxylating) (EC 2.3.1.85, 2.3.1.86), encoded by CP022412_2_1114 or CP022412_2_1161 or CP022412_2_2322 or CP022412_2_421 or CP022412_2_848 or CP022412_2_980.
- H+ + NADPH + 3-oxodecanoyl-acp → NADP + (R)-3-Hydroxydecanoyl-[acyl-carrier protein] in the cytosol. (3R)-3-Hydroxydecanoyl-[acyl-carrier-protein]:NADP+ oxidoreductase (EC 2.3.1.85, 2.3.1.86), encoded by CP022412_2_1114 or CP022412_2_421 or CP022412_2_980.
- (R)-3-Hydroxydecanoyl-[acyl-carrier protein] ⇌ H2O + (2E)-Decenoyl-[acp] in the cytosol. (3R)-3-Hydroxybutanoyl-[acyl-carrier-protein] hydro-lyase (EC 2.3.1.85, 2.3.1.86), encoded by CP022412_2_1114 or CP022412_2_1436 or CP022412_2_421 or CP022412_2_980.
- H+ + NADH + (2E)-Decenoyl-[acp] → NAD + Decanoyl-ACP in the cytosol. Decanoyl-[acyl-carrier protein]:malonyl-CoA C-acyltransferase(decarboxylating, oxoacyl- and enoyl-reducing) (EC 2.3.1.85, 2.3.1.86), encoded by CP022412_2_1114 or CP022412_2_3154 or CP022412_2_421 or CP022412_2_980.
- H+ + Decanoyl-ACP + Malonyl-acyl-carrierprotein- → CO2 + 3-oxododecanoyl-acp + ACP in the cytosol. Decanoyl-[acyl-carrier protein]:malonyl-[acyl-carrier-protein] C-acyltransferase (decarboxylating) (EC 2.3.1.85, 2.3.1.86), encoded by CP022412_2_1114 or CP022412_2_1161 or CP022412_2_2322 or CP022412_2_421 or CP022412_2_848 or CP022412_2_980.
- NADP + D-3-Hydroxydodecanoyl-[acp] ⇌ H+ + NADPH + 3-oxododecanoyl-acp in the cytosol. (3R)-3-Hydroxydodecanoyl-[acyl-carrier-protein]:NADP+ oxidoreductase (EC 2.3.1.85, 2.3.1.86), encoded by CP022412_2_1114 or CP022412_2_421 or CP022412_2_980.
- H2O + Decanoyl-ACP → H+ + ACP + Decanoate in the cytosol. fatty-acyl-ACP hydrolase (EC 3.1.2.14), no gene assigned.
- H2O + Octanoyl-ACP → H+ + ACP + octanoate in the cytosol. fatty-acyl-ACP hydrolase (EC 3.1.2.14), no gene assigned.
- HMA ⇌ H2O + (2E)-Tetradecenoyl-[acp] in the cytosol. (3R)-3-Hydroxypalmitoyl-[acyl-carrier-protein] hydro-lyase (EC 2.3.1.85, 2.3.1.86), encoded by CP022412_2_1114 or CP022412_2_1436 or CP022412_2_421 or CP022412_2_980.
- H+ + NADH + (2E)-Tetradecenoyl-[acp] → NAD + Myristoyl-ACP in the cytosol. Tetradecanoyl-[acyl-carrier protein]:malonyl-CoA C-acyltransferase(decarboxylating, oxoacyl- and enoyl-reducing) (EC 2.3.1.85, 2.3.1.86), encoded by CP022412_2_1114 or CP022412_2_3154 or CP022412_2_421 or CP022412_2_980.
- H+ + Myristoyl-ACP + Malonyl-acyl-carrierprotein- → CO2 + 3-oxohexadecanoyl-acp + ACP in the cytosol. Tetradecanoyl-[acyl-carrier protein]:malonyl-[acyl-carrier-protein] C-acyltransferase (decarboxylating) (EC 2.3.1.85, 2.3.1.86), encoded by CP022412_2_1114 or CP022412_2_1161 or CP022412_2_2322 or CP022412_2_421 or CP022412_2_848 or CP022412_2_980.
- NADP + R-3-hydroxypalmitoyl-acyl-carrierprotein- ⇌ H+ + NADPH + 3-oxohexadecanoyl-acp in the cytosol. (3R)-3-Hydroxypalmitoyl-[acyl-carrier-protein]:NADP+ oxidoreductase (EC 2.3.1.85, 2.3.1.86), encoded by CP022412_2_1114 or CP022412_2_421 or CP022412_2_980.
- H2O + Myristoyl-ACP → H+ + ACP + Myristic acid in the cytosol. fatty-acyl-ACP hydrolase (EC 3.1.2.14), no gene assigned.
- NADP + (R)-3-Hydroxybutanoyl-[acyl-carrier protein] ⇌ H+ + NADPH + Acetoacetyl-ACP in the cytosol. (3R)-3-Hydroxybutanoyl-[acyl-carrier protein]:NADP+ oxidoreductase (EC 2.3.1.85, 2.3.1.86), encoded by CP022412_2_1114 or CP022412_2_421 or CP022412_2_980.
- H+ + Malonyl-acyl-carrierprotein- + Acetyl-ACP → CO2 + Acetoacetyl-ACP + ACP in the cytosol. Acyl-[acyl-carrier-protein]:malonyl-[acyl-carrier-protein] C-acyltransferase (decarboxylating) (EC 2.3.1.85, 2.3.1.86), encoded by CP022412_2_1114 or CP022412_2_1161 or CP022412_2_2322 or CP022412_2_421 or CP022412_2_848 or CP022412_2_980.
- H+ + NADPH + 4-methyl-3-oxo-hexanoyl-ACP ⇌ NADP + 4-methyl-3-hydroxy-hexanoyl-ACP in the cytosol. 4-methyl-3-oxo-hexanoyl-ACP:NADP+ oxidoreductase (EC 1.1.1.100), no gene assigned.
- H+ + NADPH + 6-methyl-3-oxo-octanoyl-ACP ⇌ NADP + 6-methyl-3-hydroxy-octanoyl-ACP in the cytosol. 6-methyl-3-oxo-octanoyl-ACP:NADP+ oxidoreductase (EC 1.1.1.100), no gene assigned.
- H+ + NADPH + 8-methyl-3-oxo-decanoyl-ACP ⇌ NADP + 8-methyl-3-hydroxy-decanoyl-ACP in the cytosol. 8-methyl-3-oxo-decanoyl-ACP:NADP+ oxidoreductase (EC 1.1.1.100), no gene assigned.
- H+ + NADPH + 10-methyl-3-oxo-dodecanoyl-ACP ⇌ NADP + 10-methyl-3-hydroxy-dodecanoyl-ACP in the cytosol. 10-methyl-3-oxo-dodecanoyl-ACP:NADP+ oxidoreductase (EC 1.1.1.100), no gene assigned.
- H+ + NADPH + 12-methyl-3-oxo-tetra-decanoyl-ACP ⇌ NADP + 12-methyl-3-hydroxy-tetra-decanoyl-ACP in the cytosol. 12-methyl-3-oxo-tetra-decanoyl-ACP:NADP+ oxidoreductase (EC 1.1.1.100), no gene assigned.
- H+ + NADPH + 14-methyl-3-oxo-hexa-decanoyl-ACP ⇌ NADP + 14-methyl-3-hydroxy-hexa-decanoyl-ACP in the cytosol. 14-methyl-3-oxo-hexa-decanoyl-ACP:NADP+ oxidoreductase (EC 1.1.1.100), no gene assigned.
- H+ + NADPH + 5-methyl-3-oxo-hexanoyl-ACP ⇌ NADP + 5-methyl-3-hydroxy-hexanoyl-ACP in the cytosol. 5-methyl-3-oxo-hexanoyl-ACP:NADP+ oxidoreductase (EC 1.1.1.100), no gene assigned.
- H+ + NADPH + 7-methyl-3-oxo-octanoyl-ACP ⇌ NADP + 7-methyl-3-hydroxy-octanoyl-ACP in the cytosol. 7-methyl-3-oxo-octanoyl-ACP:NADP+ oxidoreductase (EC 1.1.1.100), no gene assigned.
- H+ + NADPH + 9-methyl-3-oxo-decanoyl-ACP ⇌ NADP + 9-methyl-3-hydroxy-decanoyl-ACP in the cytosol. 9-methyl-3-oxo-decanoyl-ACP:NADP+ oxidoreductase (EC 1.1.1.100), no gene assigned.
- H+ + NADPH + 11-methyl-3-oxo-dodecanoyl-ACP ⇌ NADP + 11-methyl-3-hydroxy-dodecanoyl-ACP in the cytosol. 11-methyl-3-oxo-dodecanoyl-ACP:NADP+ oxidoreductase (EC 1.1.1.100), no gene assigned.
- H+ + NADPH + 13-methyl-3-oxo-tetra-decanoyl-ACP ⇌ NADP + 13-methyl-3-hydroxy-tetra-decanoyl-ACP in the cytosol. 13-methyl-3-oxo-tetra-decanoyl-ACP:NADP+ oxidoreductase (EC 1.1.1.100), no gene assigned.
- H+ + NADPH + 15-methyl-3-oxo-hexa-decanoyl-ACP ⇌ NADP + 15-methyl-3-hydroxy-hexa-decanoyl-ACP in the cytosol. 15-methyl-3-oxo-hexa-decanoyl-ACP:NADP+ oxidoreductase (EC 1.1.1.100), no gene assigned.
- H+ + NADPH + 4-methyl-3-oxo-pentanoyl-ACP ⇌ NADP + 4-methyl-3-hydroxy-pentanoyl-ACP in the cytosol. 4-methyl-3-oxo-pentanoyl-ACP:NADP+ oxidoreductase (EC 1.1.1.100), no gene assigned.
- H+ + NADPH + 6-methyl-3-oxo-heptanoyl-ACP ⇌ NADP + 6-methyl-3-hydroxy-heptanoyl-ACP in the cytosol. 6-methyl-3-oxo-heptanoyl-ACP:NADP+ oxidoreductase (EC 1.1.1.100), no gene assigned.
- H+ + NADPH + 8-methyl-3-oxo-nonanoyl-ACP ⇌ NADP + 8-methyl-3-hydroxy-nonanoyl-ACP in the cytosol. 8-methyl-3-oxo-nonanoyl-ACP:NADP+ oxidoreductase (EC 1.1.1.100), no gene assigned.
- H+ + NADPH + 10-methyl-3-oxo-undecanoyl-ACP ⇌ NADP + 10-methyl-3-hydroxy-undecanoyl-ACP in the cytosol. 10-methyl-3-oxo-undecanoyl-ACP:NADP+ oxidoreductase (EC 1.1.1.100), no gene assigned.
- H+ + NADPH + 12-methyl-3-oxo-tridecanoyl-ACP ⇌ NADP + 12-methyl-3-hydroxy-tridecanoyl-ACP in the cytosol. 12-methyl-3-oxo-tridecanoyl-ACP:NADP+ oxidoreductase (EC 1.1.1.100), no gene assigned.
- H+ + NADPH + 14-methyl-3-oxo-pentadecanoyl-ACP ⇌ NADP + 14-methyl-3-hydroxy-pentadecanoyl-ACP in the cytosol. 14-methyl-3-oxo-pentadecanoyl-ACP:NADP+ oxidoreductase (EC 1.1.1.100), no gene assigned.
- H+ + NADPH + 3-Oxooctodecanoyl-ACP ⇌ NADP + 3-Hydroxyoctodecanoyl-ACP in the cytosol. 3-Hydroxyoctodecanoyl-ACP:NADP+ oxidoreductase (EC 1.1.1.100), no gene assigned.
- H+ + NADH + trans-2,3-Dehydroacyl-[acyl-carrier protein] → NAD + Acyl-[acyl-carrier protein] in the cytosol. acyl-[acyl-carrier-protein]:NAD+ oxidoreductase (EC 1.3.1.9), encoded by CP022412_2_3154.
- R-3-hydroxypalmitoyl-acyl-carrierprotein- ⇌ H2O + 2-Hexadecenoyl-[acyl-carrier protein] in the cytosol. (3R)-3-Hydroxypalmitoyl-[acyl-carrier protein] hydro-lyase (EC 4.2.1.59), encoded by CP022412_2_1436.
- H+ + NADH + (2E)-Octadecenoyl-[acp] → NAD + Stearoyl-[acyl-carrier protein] in the cytosol. rxn07579 (EC 1.3.1.9), encoded by CP022412_2_3154.
- H2O + Stearoyl-[acyl-carrier protein] → H+ + ACP + ocdca in the cytosol. RXN-9548 (EC 3.1.2.14), no gene assigned.
- H+ + Malonyl-acyl-carrierprotein- + cis-dec-3-enoyl-[acyl-carrier protein] → CO2 + ACP + 3-oxo-cis-dodec-5-enoyl-[acyl-carrier protein] in the cytosol. 3-oxoacyl-[acyl-carrier-protein] synthase (n-C12:1) (EC 2.3.1.179, 2.3.1.41), encoded by CP022412_2_848.
- H+ + NADPH + 3-oxo-cis-dodec-5-enoyl-[acyl-carrier protein] ⇌ NADP + (R)-3-hydroxy-cis-dodec-5-enoyl-[acyl-carrier protein] in the cytosol. 3-oxoacyl-[acyl-carrier-protein] reductase (n-C12:1) (EC 1.1.1.100), no gene assigned.
- (R)-3-hydroxy-cis-dodec-5-enoyl-[acyl-carrier protein] → H2O + trans-3-cis-5-dodecenoyl-[acyl-carrier protein] in the cytosol. 3-hydroxyacyl-[acyl-carrier-protein] dehydratase (n-C12:1) (EC 4.2.1.59), encoded by CP022412_2_1436.
- H+ + NADH + trans-3-cis-5-dodecenoyl-[acyl-carrier protein] ⇌ NAD + cis-dodec-5-enoyl-[acyl-carrier protein] in the cytosol. enoyl-[acyl-carrier-protein] reductase (NADH) (n-C12:1) (EC 1.3.1.9), encoded by CP022412_2_3154.
- H+ + Malonyl-acyl-carrierprotein- + cis-dodec-5-enoyl-[acyl-carrier protein] → CO2 + ACP + 3-oxo-cis-myristol-7-eoyl-[acyl-carrier protein] in the cytosol. 3-oxoacyl-[acyl-carrier-protein] synthase (n-C14:1) (EC 2.3.1.179, 2.3.1.41), encoded by CP022412_2_848.
- H+ + NADPH + 3-oxo-cis-myristol-7-eoyl-[acyl-carrier protein] ⇌ NADP + (R)-3-hydroxy-cis-myristol-7-eoyl-[acyl-carrier protein] in the cytosol. 3-oxoacyl-[acyl-carrier-protein] reductase (n-C14:1) (EC 1.1.1.100), no gene assigned.
- (R)-3-hydroxy-cis-myristol-7-eoyl-[acyl-carrier protein] → H2O + trans-3-cis-7-myristoleoyl-[acyl-carrier protein] in the cytosol. 3-hydroxyacyl-[acyl-carrier-protein] dehydratase (n-C14:1) (EC 4.2.1.59), encoded by CP022412_2_1436.
- H+ + NADH + trans-3-cis-7-myristoleoyl-[acyl-carrier protein] ⇌ NAD + Tetradecenoyl-ACP in the cytosol. enoyl-[acyl-carrier-protein] reductase (NADH) (n-C14:1) (EC 1.3.1.9), encoded by CP022412_2_3154.
- H+ + Malonyl-acyl-carrierprotein- + Tetradecenoyl-ACP → CO2 + ACP + 3-oxo-cis-palm-9-eoyl-[acyl-carrier protein] in the cytosol. 3-oxoacyl-[acyl-carrier-protein] synthase (n-C16:1) (EC 2.3.1.179, 2.3.1.41), encoded by CP022412_2_848.
- H+ + NADPH + 3-oxo-cis-palm-9-eoyl-[acyl-carrier protein] ⇌ NADP + (R)-3-hydroxy-cis-palm-9-eoyl-[acyl-carrier protein] in the cytosol. 3-oxoacyl-[acyl-carrier-protein] reductase (n-C16:1) (EC 1.1.1.100), no gene assigned.
- (R)-3-hydroxy-cis-palm-9-eoyl-[acyl-carrier protein] → H2O + trans-3-cis-9-palmitoleoyl-[acyl-carrier protein] in the cytosol. 3-hydroxyacyl-[acyl-carrier-protein] dehydratase (n-C16:1) (EC 4.2.1.59), encoded by CP022412_2_1436.
- H+ + NADH + trans-3-cis-9-palmitoleoyl-[acyl-carrier protein] ⇌ NAD + Hexadecenoyl-ACP in the cytosol. enoyl-[acyl-carrier-protein] reductase (NADH) (n-C16:1) (EC 1.3.1.9), encoded by CP022412_2_3154.
- H+ + Malonyl-acyl-carrierprotein- + Hexadecenoyl-ACP → CO2 + ACP + 3-oxo-cis-vacc-11-enoyl-[acyl-carrier protein] in the cytosol. 3-oxoacyl-[acyl-carrier-protein] synthase (n-C18:1) (EC 2.3.1.179, 2.3.1.41), encoded by CP022412_2_848.
- H+ + NADPH + 3-oxo-cis-vacc-11-enoyl-[acyl-carrier protein] ⇌ NADP + (R)-3-hydroxy-cis-vacc-11-enoyl-[acyl-carrier protein] in the cytosol. 3-oxoacyl-[acyl-carrier-protein] reductase (n-C18:1) (EC 1.1.1.100), no gene assigned.
- (R)-3-hydroxy-cis-vacc-11-enoyl-[acyl-carrier protein] → H2O + trans-3-cis-11-vacceoyl-[acyl-carrier protein] in the cytosol. 3-hydroxyacyl-[acyl-carrier-protein] dehydratase (n-C18:1) (EC 4.2.1.59), encoded by CP022412_2_1436.
- H+ + NADH + trans-3-cis-11-vacceoyl-[acyl-carrier protein] ⇌ NAD + Octadecenoyl-ACP in the cytosol. enoyl-[acyl-carrier-protein] reductase (NADH) (n-C18:1) (EC 1.3.1.9), encoded by CP022412_2_3154.
- H2O + Octadecanoyl-ACP → H+ + ACP + ocdca in the cytosol. fatty-acyl-ACP hydrolase (EC 3.1.2.14), no gene assigned.
- 12 H+ + 8 NADPH + 4 Malonyl-acyl-carrierprotein- + Iso-C6:0 ACP → 4 CO2 + 4 H2O + 8 NADP + 4 ACP + Iso-C14:0 ACP in the cytosol. b-ketoacyl synthetase (Iso-C14:0) (EC 2.3.1.179, 2.3.1.41), encoded by CP022412_2_848.
- 12 H+ + 8 NADPH + 4 Malonyl-acyl-carrierprotein- + Iso-C7:0 ACP → 4 CO2 + 4 H2O + 8 NADP + 4 ACP + iso-C15:0 ACP in the cytosol. b-ketoacyl synthetase (Iso-C15:0) (EC 2.3.1.179, 2.3.1.41), encoded by CP022412_2_848.
- 15 H+ + 10 NADPH + 5 Malonyl-acyl-carrierprotein- + Fatty Acid (n-C5:0 ACP) → 5 CO2 + 5 H2O + 10 NADP + 5 ACP + pentadecanoyl-ACP (n-C15:0ACP) in the cytosol. b-ketoacyl synthetase (C15:0) (EC 2.3.1.179, 2.3.1.41), encoded by CP022412_2_848.
- 15 H+ + 10 NADPH + 5 Malonyl-acyl-carrierprotein- + Iso-C6:0 ACP → 5 CO2 + 5 H2O + 10 NADP + 5 ACP + Iso-C16:0 ACP in the cytosol. b-ketoacyl synthetase (Iso-C16:0) (EC 2.3.1.179, 2.3.1.41), encoded by CP022412_2_848.
- 18 H+ + 12 NADPH + 6 Malonyl-acyl-carrierprotein- + Fatty Acid (n-C5:0 ACP) → 6 CO2 + 6 H2O + 12 NADP + 6 ACP + heptadecanoyl-ACP (n-C17:0ACP) in the cytosol. b-ketoacyl synthetase (C17:0) (EC 2.3.1.179, 2.3.1.41), encoded by CP022412_2_848.

Subsystem: palmitoleate biosynthesis I (from (5Z)-dodec-5-enoate)